# Glutathione metabolism - Pseudoalteromonas maricaloris SCSIO 43202
KEGG pathway pfli00480
Organism: Pseudoalteromonas maricaloris SCSIO 43202 (Prokaryotes > Bacteria > other Gammaproteobacteria > Pseudoalteromonas)
Projected from a reference pathway through KEGG orthologs, so not all of it need apply to this organism.
Class: Metabolism > Metabolism of other amino acids

[Glutathione biosynthesis, glutamate => glutathione (module M00118, complete in this genome)]
1) L-Glutamate => gamma-L-Glutamyl-L-cysteine. ATP + L-Glutamate + L-Cysteine <=> ADP + Orthophosphate + gamma-L-Glutamyl-L-cysteine (R00894, EC 6.3.2.2). Catalysed by glutamate---cysteine ligase: CTT31_12220.
2) gamma-L-Glutamyl-L-cysteine => Glutathione. ATP + gamma-L-Glutamyl-L-cysteine + Glycine <=> ADP + Orthophosphate + Glutathione (R00497, EC 6.3.2.3). Catalysed by glutathione synthase: CTT31_03380, CTT31_13760.

[Further reactions]
5-Oxoproline => L-Glutamate. ATP + 5-Oxoproline + 2 H2O <=> ADP + Orthophosphate + L-Glutamate (R00251, EC 3.5.2.9). Catalysed by 5-oxoprolinase (ATP-hydrolysing) subunit A: CTT31_22505; 5-oxoprolinase (ATP-hydrolysing) subunit B: CTT31_09700; 5-oxoprolinase (ATP-hydrolysing) subunit C: CTT31_09705.
NADPH + Glutathione disulfide => NADP+ + Glutathione. 2 Glutathione + NADP+ <=> Glutathione disulfide + NADPH + H+ (R00115, EC 1.8.1.7). Catalysed by glutathione reductase (NADPH): CTT31_16145.
Glutathione => Glutathione disulfide. Hydrogen peroxide + 2 Glutathione <=> Glutathione disulfide + 2 H2O (R00274, EC 1.11.1.9). Catalysed by glutathione peroxidase: CTT31_03125, CTT31_03510, CTT31_10600.
Glutathione => Cys-Gly + L-Glutamate. Glutathione + H2O <=> Cys-Gly + L-Glutamate (R00494, EC 3.4.19.13). Catalysed by gamma-glutamyltranspeptidase / glutathione hydrolase: ggt (CTT31_02115), ggt (CTT31_05220).
Cys-Gly => Glycine + L-Cysteine. Cys-Gly + H2O <=> L-Cysteine + Glycine (R00899, EC 3.4.11.1, 3.4.11.2, 3.4.11.23, 3.4.13.-). Catalysed by leucyl aminopeptidase: CTT31_03285, CTT31_09695, CTT31_14475, CTT31_19415; aminopeptidase N: CTT31_08125; dipeptidase D: CTT31_19420; PepB aminopeptidase: CTT31_15065.
Glutathione + L-Amino acid => (5-L-Glutamyl)-L-amino acid + Cys-Gly. Glutathione + L-Amino acid <=> Cys-Gly + (5-L-Glutamyl)-L-amino acid (R01262, EC 2.3.2.2). Catalysed by gamma-glutamyltranspeptidase / glutathione hydrolase: ggt.
RX + Glutathione => R-S-Glutathione. RX + Glutathione <=> Halide + R-S-Glutathione (R03522, EC 2.5.1.18). Catalysed by glutathione S-transferase: CTT31_04230, CTT31_09330, CTT31_21610, CTT31_18505, CTT31_20350, CTT31_22825, CTT31_03115.
R-S-Glutathione => R-S-Cysteinylglycine + L-Glutamate. R-S-Glutathione + H2O <=> R-S-Cysteinylglycine + L-Glutamate (R03916, EC 2.3.2.2). Catalysed by gamma-glutamyltranspeptidase / glutathione hydrolase: ggt.
R-S-Cysteinylglycine => S-Substituted L-cysteine + Glycine. R-S-Cysteinylglycine + H2O <=> S-Substituted L-cysteine + Glycine (R04951, EC 3.4.11.1, 3.4.11.2, 3.4.11.23, 3.4.13.-). Catalysed by leucyl aminopeptidase: CTT31_03285, CTT31_09695, CTT31_14475, CTT31_19415; aminopeptidase N: CTT31_08125; dipeptidase D: CTT31_19420; PepB aminopeptidase: CTT31_15065.
Glutathione => Glutathione disulfide. 2 Glutathione + ROOH <=> Glutathione disulfide + H2O + ROH (R12578, EC 1.11.1.27). Catalysed by glutathione-dependent peroxiredoxin: CTT31_21935; glutaredoxin/glutathione-dependent peroxiredoxin: CTT31_22300.
NADP+ => NADPH. Isocitrate + NADP+ <=> 2-Oxoglutarate + CO2 + NADPH + H+ (R00267, EC 1.1.1.42). Catalysed by isocitrate dehydrogenase: CTT31_09770.
NADP+ => NADPH. 6-Phospho-D-gluconate + NADP+ <=> D-Ribulose 5-phosphate + CO2 + NADPH + H+ (R01528, EC 1.1.1.44). Catalysed by 6-phosphogluconate dehydrogenase: CTT31_08485.
NADP+ => NADPH. beta-D-Glucose 6-phosphate + NADP+ <=> D-Glucono-1,5-lactone 6-phosphate + NADPH + H+ (R02736, EC 1.1.1.363, 1.1.1.49). Catalysed by glucose-6-phosphate 1-dehydrogenase: zwf (CTT31_06775).
Putrescine => Spermidine. S-Adenosylmethioninamine + Putrescine <=> 5'-Methylthioadenosine + Spermidine (R01920, EC 2.5.1.16). Catalysed by spermidine synthase: CTT31_13470, CTT31_17200.
Cadaverine => Aminopropylcadaverine. S-Adenosylmethioninamine + Cadaverine <=> 5'-Methylthioadenosine + Aminopropylcadaverine (R08359, EC 2.5.1.16). Catalysed by spermidine synthase: CTT31_13470, CTT31_17200.

[Modules complete in this genome]
Glutathione biosynthesis, glutamate => glutathione (M00118)
